Path2Models BMID000000140970: Starch and sucrose metabolism
Organism: Methanosaeta concilii (strain ATCC 5969 / DSM 3671 / JCM 10134 / NBRC 103675 / OCM 69 / GP-6)
7 reactions and 9 genes.
The model assigns no subsystems; reactions are grouped by the KEGG pathway of their KEGG reaction, so a group may be only a fragment of its pathway. Arrows are two-way because the pipeline did not curate directions.

- beta-D-fructofuranose 6-phosphate(2-) <-> alpha-D-glucose 6-phosphate(2-) in the intracellular. alpha-D-Glucose 6-phosphate ketol-isomerase (EC 5.3.1.9), encoded by MCON_RS12640 or MetaCyc_GHHN_2454_MONOMER. KEGG R02740.
- alpha-D-glucose 6-phosphate(2-) <-> alpha-D-glucose 1-phosphate(2-) in the intracellular. alpha-D-Glucose 1-phosphate 1,6-phosphomutase (EC 5.4.2.10, 5.4.2.2, 5.4.2.5, 5.4.2.6, 5.4.2.8), encoded by MCON_RS03135 or MetaCyc_GHHN_625_MONOMER. KEGG R00959.
- linear maltodextrin + alpha-D-glucose 1-phosphate(2-) <-> starch + phosphate in the intracellular. 1,4-alpha-D-Glucan:orthophosphate alpha-D-glucosyltransferase (EC 2.4.1.1), encoded by glgP or glgP. KEGG R02111, R06185.
- H(+) + alpha-D-glucose 6-phosphate(2-) + ADP <-> ATP + alpha-D-glucose in the intracellular. ATP:alpha-D-glucose 6-phosphotransferase (EC 2.7.1.1, 2.7.1.2), encoded by MCON_RS00980. KEGG R01786.
- H2O + alpha-D-glucose 6-phosphate(2-) <-> phosphate + alpha-D-glucose in the intracellular. alpha-D-Glucose 6-phosphate phosphohydrolase (EC 3.1.3.9), encoded by MCON_RS00980. KEGG R01788.
- H2O + UDP-D-glucose(2-) + 2 NAD(+) <-> 3 H(+) + 2 NADH(2-) + UDP-alpha-D-glucuronate(3-) in the intracellular. UDP-glucose:NAD+ 6-oxidoreductase (EC 1.1.1.22), encoded by MCON_RS07885 or MetaCyc_GHHN_1544_MONOMER. KEGG R00286.
- H2O + Cellulose <-> cellobiose + Cellulose in the intracellular. 1,4-(1,3;1,4)-beta-D-Glucan 4-glucanohydrolase (EC 3.2.1.4, 3.2.1.91), encoded by MCON_RS11230. KEGG R02886.

Genes: MCON_RS12640, MetaCyc_GHHN_2454_MONOMER, MCON_RS03135, MetaCyc_GHHN_625_MONOMER, MCON_RS07885, MetaCyc_GHHN_1544_MONOMER, MCON_RS11230, glgP, MCON_RS00980